One subsystem of iCN718 strain model 470.3362, a genome-scale metabolic model of Acinetobacter baumannii strain 470.3362: 3 reactions and 1 gene.

1. L arganine reversible transport via proton symport
   L-Arginine [extracellular space] + H+ [extracellular space] -> L-Arginine [cytosol] + H+ [cytosol]

2. L-arginine transport via ABC system, EC 3.6.3.21
   L-Arginine [extracellular space] + ATP C10H12N5O13P3 [cytosol] + H2O [cytosol] -> ADP C10H12N5O10P2 [cytosol] + L-Arginine [cytosol] + H+ [cytosol] + Phosphate [cytosol]

3. Arginine/ornithine antiporter
   L-Arginine [extracellular space] + Ornithine [cytosol] -> L-Arginine [cytosol] + Ornithine [extracellular space]
   Genes: ABAYE2872

Subsystem: ARG transport